AGORA2 Staphylococcus aureus NN54: Vitamin B2 metabolism
Organism: Staphylococcus aureus NN54
14 reactions and 13 genes.

- D-ribulose 5-phosphate(2-) → 3,4-dihydroxy-2-butanone 4-phosphate + Formate + proton in the cytosol. 3,4-Dihydroxy-2-butanone-4-phosphate synthase (EC 4.1.99.12), encoded by 1161392.3.2038_6.peg.
- 4-(1-D-Ribitylamino)-5-aminouracil + 3,4-dihydroxy-2-butanone 4-phosphate → 6,7-Dimethyl-8-(1-D-ribityl)lumazine + 2 Water + hydrogenphosphate in the cytosol. riboflavin synthase (EC 2.5.1.9), encoded by 1161392.3.2037_8.peg.
- 2 6,7-Dimethyl-8-(1-D-ribityl)lumazine → 4-(1-D-Ribitylamino)-5-aminouracil + Riboflavin in the cytosol. riboflavin synthase (EC 2.5.1.9), encoded by 1161392.3.2039_10.peg.
- ATP + Riboflavin → ADP + FMN + proton in the cytosol. Riboflavin Kinase (EC 2.7.1.26), encoded by 1161392.3.450_19_17.peg.
- ATP + FMN + proton → Flavin adenine dinucleotide oxidized + Diphosphate in the cytosol. FMN Adenylyltransferase (EC 2.7.7.2), encoded by 1161392.3.450_19_17.peg.
- FMN + proton + Nicotinamide adenine dinucleotide - reduced → Reduced FMN + Nicotinamide adenine dinucleotide in the cytosol. FMN reductase (EC 1.5.1.29), encoded by NN54_RS00275.
- 2,5-Diamino-6-(ribosylamino)-4-(3H)-pyrimidinone 5-phosphate + Water + proton → 5-Amino-6-(5-phosphoribosylamino)uracil + Ammonium in the cytosol. diaminohydroxyphosphoribosylaminopryrimidine deaminase (25drapp) (EC 3.5.4.26), encoded by 1161392.3.2040_2_5.peg.
- 5-Amino-6-(5-phosphoribosylamino)uracil + proton + Nicotinamide adenine dinucleotide phosphate - reduced → 5-Amino-6-(5-phosphoribitylamino)uracil + Nicotinamide adenine dinucleotide phosphate in the cytosol. 5-amino-6-(5-phosphoribosylamino)uracil reductase (EC 1.1.1.193), encoded by 1161392.3.2040_2_5.peg.
- 5-Amino-6-(5-phosphoribitylamino)uracil + Water → 4-(1-D-Ribitylamino)-5-aminouracil + hydrogenphosphate in the cytosol. pyrimidine phosphatase (EC 3.1.3.-), encoded by 1161392.3.979.peg.
- 4 Fe2+ + 4 proton + O2 → 4 Fe3+ + 2 Water in the cytosol. Ferroxidase (EC 1.16.3.1), encoded by NN54_RS11515.
- GTP + 3 Water → 2,5-Diamino-6-hydroxy-4-(5-phosphoribosylamino)-pyrimidine + Formate + 2 proton + Diphosphate in the cytosol. GTP cyclohydrolase II (EC 3.5.4.25), encoded by 1161392.3.2038_6.peg.
- 2,5-Diamino-6-hydroxy-4-(5-phosphoribosylamino)-pyrimidine + Water + proton → 5-Amino-6-(5-phosphoribosylamino)uracil + Ammonium in the cytosol. diaminohydroxyphosphoribosylaminopyrimidine deaminase (EC 3.5.4.26), encoded by NN54_RS10985 and NN54_RS10985.
- ATP + GTP → AMP + Guanosine 3-diphosphate 5-triphosphate + proton in the cytosol. GTP diphosphokinase (EC 2.7.6.5), encoded by NN54_RS12030 or (NN54_RS08205 or NN54_RS05100).
- Water + NMN → hydrogenphosphate + N-Ribosylnicotinamide in the cytosol. 5-Nucleotidase (dTMP) (EC 3.1.3.35, 3.1.3.5, 3.1.3.89), encoded by NN54_RS08900.

Genes: 1161392.3.2040_2_5.peg, 1161392.3.2038_6.peg, NN54_RS10985, NN54_RS11515, 1161392.3.450_19_17.peg, NN54_RS00275, NN54_RS12030, NN54_RS08205, NN54_RS05100, NN54_RS08900, 1161392.3.979.peg, 1161392.3.2037_8.peg, 1161392.3.2039_10.peg